One subsystem of AGORA 1.03 Lactobacillus jensenii 1153, a genome-scale metabolic model of Lactobacillus jensenii 1153: 76 reactions and 2 genes.

reaction | equation | compartment | EC | gene rule | PMID
3-oxoacyl-[acyl-carrier-protein] reductase (n-C10:0) | 3-Oxodecanoyl-[acyl-carrier protein] + H+ + NADPH <=> (R)-3-Hydroxydecanoyl-[acyl-carrier protein] + NADP+ | cytosol | 1.1.1.100, 2.3.1.-, 2.3.1.85 | g.1482.peg.359 | -
10-methyl-3-oxo-undecanoyl-ACPNADP+ oxidoreductase | 10-methyl-3-oxo-undecanoyl-ACP + H+ + NADPH <=> 10-methyl-3-hydroxy-undecanoyl-ACP + NADP+ | cytosol | - | g.1482.peg.359 | -
3-oxoacyl-[acyl-carrier-protein] reductase (n-C12:0) | 3-Oxododecanoyl-[acyl-carrier protein] + H+ + NADPH <=> (R)-3-Hydroxydodecanoyl-[acyl-carrier protein] + NADP+ | cytosol | 1.1.1.100, 2.3.1.-, 2.3.1.85 | g.1482.peg.359 | -
12-methyl-3-oxo-tridecanoyl-ACPNADP+ oxidoreductase | 12-methyl-3-oxo-tridecanoyl-ACP + H+ + NADPH <=> 12-methyl-3-hydroxy-tridecanoyl-ACP + NADP+ | cytosol | - | g.1482.peg.359 | -
3-oxoacyl-[acyl-carrier-protein] reductase (n-C14:0) | 3-Oxotetradecanoyl-[acyl-carrier protein] + H+ + NADPH <=> (R)-3-Hydroxytetradecanoyl-[acyl-carrier protein] + NADP+ | cytosol | 1.1.1.100, 2.3.1.-, 2.3.1.85 | g.1482.peg.359 | -
14-methyl-3-oxo-pentadecanoyl-ACPNADP+ oxidoreductase | 14-methyl-3-oxo-pentadecanoyl-ACP + H+ + NADPH <=> 14-methyl-3-hydroxy-pentadecanoyl-ACP + NADP+ | cytosol | - | g.1482.peg.359 | -
3-oxoacyl-[acyl-carrier-protein] reductase (n-C16:0) | 3-Oxohexadecanoyl-[acyl-carrier protein] + H+ + NADPH <=> R-3-hydroxypalmitoyl-[acyl-carrier protein] + NADP+ | cytosol | 1.1.1.100, 2.3.1.-, 2.3.1.85 | g.1482.peg.359 | -
3-oxoacyl-[acyl-carrier-protein] reductase (n-C18:0) | 3-Oxooctadecanoyl-[acyl-carrier protein] + H+ + NADPH <=> (R)-3-Hydroxyoctadecanoyl-[acyl-carrier protein] + NADP+ | cytosol | 1.1.1.100 | g.1482.peg.359 | -
4-methyl-3-oxo-pentanoyl-ACPNADP+ oxidoreductase | 4-methyl-3-oxo-pentanoyl-ACP + H+ + NADPH <=> 4-methyl-3-hydroxy-pentanoyl-ACP + NADP+ | cytosol | - | g.1482.peg.359 | -
3-oxoacyl-[acyl-carrier-protein] reductase (n-C6:0) | 3-Oxohexanoyl-[acyl-carrier protein] + H+ + NADPH <=> (R)-3-Hydroxyhexanoyl-[acyl-carrier protein] + NADP+ | cytosol | 1.1.1.100, 2.3.1.-, 2.3.1.85 | g.1482.peg.359 | -
6-methyl-3-oxo-heptanoyl-ACPNADP+ oxidoreductase | 6-methyl-3-oxo-heptanoyl-ACP + H+ + NADPH <=> 6-methyl-3-hydroxy-heptanoyl-ACP + NADP+ | cytosol | - | g.1482.peg.359 | -
3-oxoacyl-[acyl-carrier-protein] reductase (n-C8:0) | 3-Oxooctanoyl-[acyl-carrier protein] + H+ + NADPH <=> (R)-3-Hydroxyoctanoyl-[acyl-carrier protein] + NADP+ | cytosol | 1.1.1.100, 2.3.1.-, 2.3.1.85 | g.1482.peg.359 | -
8-methyl-3-oxo-nonanoyl-ACPNADP+ oxidoreductase | 8-methyl-3-oxo-nonanoyl-ACP + H+ + NADPH <=> 8-methyl-3-hydroxy-nonanoyl-ACP + NADP+ | cytosol | - | g.1482.peg.359 | -
enoyl-[acyl-carrier-protein] reductase (NADH) (n-C12:1) | H+ + NADH + trans-3-cis-5-dodecenoyl-[acyl-carrier protein] => cis-dodec-5-enoyl-[acyl-carrier protein] (n-C12:1) + NAD+ | cytosol | 1.3.1.9 | - | -
enoyl-[acyl-carrier-protein] reductase (NADH) (n-C16:1) | H+ + NADH + trans-3-cis-9-palmitoleoyl-[acyl-carrier protein] => cis-hexadec-9-enoyl-[acyl-carrier protein] (n-C16:1) + NAD+ | cytosol | 1.3.1.9 | - | -
enoyl-[acyl-carrier-protein] reductase (NADH) (n-C18:1) | H+ + NADH + trans-3-cis-11-vacceoyl-[acyl-carrier protein] => NAD+ + cis-octadec-11-enoyl-[acyl-carrier protein] (n-C18:1) | cytosol | 1.3.1.9 | - | -
3-hydroxyacyl-CoA dehydrogenase (acetoacetyl-CoA) | Acetoacetyl-CoA + H+ + NADH <=> (S)-3-hydroxybutanoyl-CoA(4-) + NAD+ | cytosol | 1.1.1.35 | (unknown gene and g.1482.peg.414) or g.1482.peg.414 | -
3-hydroxyacyl-CoA dehydrogenase (3-oxohexanoyl-CoA) | 3-Oxohexanoyl-CoA + H+ + NADH <=> (S)-3-Hydroxyhexanoyl-CoA + NAD+ | cytosol | 1.1.1.211, 1.1.1.35 | (unknown gene and g.1482.peg.414) or g.1482.peg.414 | -
3-hydroxyacyl-CoA dehydrogenase (3-oxooctanoyl-CoA) | 3-Oxooctanoyl-CoA + H+ + NADH <=> (S)-3-Hydroxyoctanoyl-CoA + NAD+ | cytosol | 1.1.1.211, 1.1.1.35 | (unknown gene and g.1482.peg.414) or g.1482.peg.414 | -
3-hydroxyacyl-CoA dehydrogenase (3-oxodecanoyl-CoA) | 3-Oxodecanoyl-CoA + H+ + NADH <=> (S)-3-Hydroxydecanoyl-CoA + NAD+ | cytosol | 1.1.1.211, 1.1.1.35 | (unknown gene and g.1482.peg.414) or g.1482.peg.414 | -
3-hydroxyacyl-CoA dehydrogenase (3-oxododecanoyl-CoA) | 3-Oxododecanoyl-CoA + H+ + NADH <=> (S)-3-Hydroxydodecanoyl-CoA + NAD+ | cytosol | 1.1.1.211, 1.1.1.35 | (unknown gene and g.1482.peg.414) or g.1482.peg.414 | -
3-hydroxyacyl-CoA dehydrogenase (3-oxotetradecanoyl-CoA) | 3-Oxotetradecanoyl-CoA + H+ + NADH <=> (S)-3-Hydroxytetradecanoyl-CoA + NAD+ | cytosol | 1.1.1.211, 1.1.1.35 | (unknown gene and g.1482.peg.414) or g.1482.peg.414 | -
3-hydroxyacyl-CoA dehydrogenase (3-oxohexadecanoyl-CoA) | 3-oxopalmitoyl-CoA(4-) + H+ + NADH <=> (S)-3-Hydroxyhexadecanoyl-CoA + NAD+ | cytosol | 1.1.1.211, 1.1.1.35 | (unknown gene and g.1482.peg.414) or g.1482.peg.414 | -
3-hydroxyacyl-CoA dehydrogenase (2-Methylacetoacetyl-CoA) | (2S,3S)-3-hydroxy-2-methylbutanoyl-CoA(4-) + NAD+ <=> 2-methylacetoacetyl-CoA(4-) + H+ + NADH | cytosol | 1.1.1.178, 1.1.1.35 | (unknown gene and g.1482.peg.414) or g.1482.peg.414 | -
3-hydroxyadipyl-CoA dehydrogenase (NADH) | (3S)-3-Hydroxyadipyl-CoA + NAD+ => H+ + NADH + 3-Oxoadipyl-CoA | cytosol | 1.1.1.157, 1.1.1.35 | (unknown gene and g.1482.peg.414) or g.1482.peg.414 | -
10-methyl-3-hydroxy-dodecanoyl-ACP hydro-lyase | 10-methyl-3-hydroxy-dodecanoyl-ACP => 10-methyl-trans-dodec-2-enoyl-ACP + H2O | cytosol | - | unknown gene | -
10mtddec2eACP[c][e]:nad[c]P+ oxidoreductase (A-specific) | 10-methyl-trans-dodec-2-enoyl-ACP + H+ + NADPH => 10-methyl-dodecanoyl-ACP + NADP+ | cytosol | - | unknown gene | -
10-methyl-dodecanoyl-ACPmalonyl-[acyl-carrier-protein] C-acyltransferase (decarboxylating) | 10-methyl-dodecanoyl-ACP + H+ + Malonyl-[acyl-carrier protein] => 12-methyl-3-oxo-tetra-decanoyl-ACP + acyl carrier protein + CO2 | cytosol | - | unknown gene | -
12-methyl-3-oxo-tetra-decanoyl-ACPNADP+ oxidoreductase | 12-methyl-3-oxo-tetra-decanoyl-ACP + H+ + NADPH <=> 12-methyl-3-hydroxy-tetra-decanoyl-ACP + NADP+ | cytosol | - | g.1482.peg.359 | -
12-methyl-3-hydroxy-tetra-decanoyl-ACP hydro-lyase | 12-methyl-3-hydroxy-tetra-decanoyl-ACP => 12-methyl-trans-tetra-dec-2-enoyl-ACP + H2O | cytosol | - | unknown gene | -
12-methyl-trans-tetra-dec-2-enoyl-ACPNAD+ oxidoreductase (A-specific) | 12-methyl-trans-tetra-dec-2-enoyl-ACP + H+ + NADH => 12-methyl-tetra-decanoyl-ACP + NAD+ | cytosol | - | unknown gene | -
12-methyl-tetra-decanoyl-ACPmalonyl-[acyl-carrier-protein] C-acyltransferase (decarboxylating) | 12-methyl-tetra-decanoyl-ACP + H+ + Malonyl-[acyl-carrier protein] => 14-methyl-3-oxo-hexa-decanoyl-ACP + acyl carrier protein + CO2 | cytosol | - | unknown gene | -
14-methyl-3-oxo-hexa-decanoyl-ACPNADP+ oxidoreductase | 14-methyl-3-oxo-hexa-decanoyl-ACP + H+ + NADPH <=> 14-methyl-3-hydroxy-hexa-decanoyl-ACP + NADP+ | cytosol | - | g.1482.peg.359 | -
14-methyl-3-hydroxy-hexa-decanoyl-ACP hydro-lyase | 14-methyl-3-hydroxy-hexa-decanoyl-ACP => 14-methyl-trans-hexa-dec-2-enoyl-ACP + H2O | cytosol | - | unknown gene | -
14mtpalm2eACP[c][e]:nad[c]P+ oxidoreductase (A-specific) | 14-methyl-trans-hexa-dec-2-enoyl-ACP + H+ + NADPH => 14-methyl-hexa-decanoyl-ACP + NADP+ | cytosol | - | unknown gene | -
acyl-[acyl-carrier-protein] synthetase  (n-C12:0) | acyl carrier protein + ATP + laurate => AMP + Dodecanoyl-ACP (n-C12:0ACP) + Diphosphate | cytosol | 6.2.1. | - | -
Fatty acid biosynthesis (n-C18:0), reversed | 7 acyl carrier protein + 7 CO2 + 8 H2O + 16 NADP+ + Octadecanoyl-ACP (n-C18:0ACP) => Acetoacetyl-ACP + 23 H+ + 7 Malonyl-[acyl-carrier protein] + 16 NADPH | cytosol | - | unknown gene | -
3-oxoacyl-[acyl-carrier-protein] reductase (n-C4:0) | Acetoacetyl-ACP + H+ + NADPH <=> (3R)-3-Hydroxyacyl-[acyl-carrier protein] + NADP+ | cytosol | 1.1.1.100 | g.1482.peg.359 | -
11-methyl-dodecanoyl-ACPmalonyl-[acyl-carrier-protein] C-acyltransferase (decarboxylating) | 11-methyl-dodecanoyl-ACP + H+ + Malonyl-[acyl-carrier protein] => 13-methyl-3-oxo-tetra-decanoyl-ACP + acyl carrier protein + CO2 | cytosol | - | unknown gene | -
13-methyl-3-oxo-tetra-decanoyl-ACPNADP+ oxidoreductase | 13-methyl-3-oxo-tetra-decanoyl-ACP + H+ + NADPH <=> 13-methyl-3-hydroxy-tetra-decanoyl-ACP + NADP+ | cytosol | - | g.1482.peg.359 | -
13-methyl-3-hydroxy-tetra-decanoyl-ACP hydro-lyase | 13-methyl-3-hydroxy-tetra-decanoyl-ACP => 13-methyl-trans-tetra-dec-2-enoyl-ACP + H2O | cytosol | - | unknown gene | -
13-methyl-trans-tetra-dec-2-enoyl-ACPNAD+ oxidoreductase (A-specific) | 13-methyl-trans-tetra-dec-2-enoyl-ACP + H+ + NADH => 13-methyl-tetra-decanoyl-ACP + NAD+ | cytosol | - | unknown gene | -
13-methyl-tetra-decanoyl-ACPmalonyl-[acyl-carrier-protein] C-acyltransferase (decarboxylating) | 13-methyl-tetra-decanoyl-ACP + H+ + Malonyl-[acyl-carrier protein] => 15-methyl-3-oxo-hexa-decanoyl-ACP + acyl carrier protein + CO2 | cytosol | - | unknown gene | -
15-methyl-3-oxo-hexa-decanoyl-ACPNADP+ oxidoreductase | 15-methyl-3-oxo-hexa-decanoyl-ACP + H+ + NADPH <=> 15-methyl-3-hydroxy-hexa-decanoyl-ACP + NADP+ | cytosol | - | g.1482.peg.359 | -
15-methyl-3-hydroxy-hexa-decanoyl-ACP hydro-lyase | 15-methyl-3-hydroxy-hexa-decanoyl-ACP => 15-methyl-trans-hexa-dec-2-enoyl-ACP + H2O | cytosol | - | unknown gene | -
15mtpalm2eACP[c][e]:nad[c]P+ oxidoreductase (A-specific) | 15-methyl-trans-hexa-dec-2-enoyl-ACP + H+ + NADPH => 15-methyl-hexa-decanoyl-ACP + NADP+ | cytosol | - | unknown gene | -
3-methylbutanoyl-ACPmalonyl-[acyl-carrier-protein] C-acyltransferase (decarboxylating) | 3-methylbutanoyl-ACP,isovaleryl-ACP + H+ + Malonyl-[acyl-carrier protein] => 5-methyl-3-oxo-hexanoyl-ACP + acyl carrier protein + CO2 | cytosol | - | unknown gene | -
5-methyl-3-oxo-hexanoyl-ACPNADP+ oxidoreductase | 5-methyl-3-oxo-hexanoyl-ACP + H+ + NADPH <=> 5-methyl-3-hydroxy-hexanoyl-ACP + NADP+ | cytosol | - | g.1482.peg.359 | -
5-methyl-3-hydroxy-hexanoyl-ACP hydro-lyase | 5-methyl-3-hydroxy-hexanoyl-ACP => 5-methyl-trans-hex-2-enoyl-ACP + H2O | cytosol | - | unknown gene | -
5mthex2eACP[c][e]:nad[c]P+ oxidoreductase (A-specific) | 5-methyl-trans-hex-2-enoyl-ACP + H+ + NADPH => 5-methyl-hexanoyl-ACP + NADP+ | cytosol | - | unknown gene | -
5-methyl-hexanoyl-ACPmalonyl-[acyl-carrier-protein] C-acyltransferase (decarboxylating) | 5-methyl-hexanoyl-ACP + H+ + Malonyl-[acyl-carrier protein] => 7-methyl-3-oxo-octanoyl-ACP + acyl carrier protein + CO2 | cytosol | - | unknown gene | -
7-methyl-3-oxo-octanoyl-ACPNADP+ oxidoreductase | 7-methyl-3-oxo-octanoyl-ACP + H+ + NADPH <=> 7-methyl-3-hydroxy-octanoyl-ACP + NADP+ | cytosol | - | g.1482.peg.359 | -
7-methyl-3-hydroxy-octanoyl-ACP hydro-lyase | 7-methyl-3-hydroxy-octanoyl-ACP => 7-methyl-trans-oct-2-enoyl-ACP + H2O | cytosol | - | unknown gene | -
7mtoct2eACP[c][e]:nad[c]P+ oxidoreductase (A-specific) | 7-methyl-trans-oct-2-enoyl-ACP + H+ + NADPH => 7-methyl-octanoyl-ACP + NADP+ | cytosol | - | unknown gene | -
7-methyl-octanoyl-ACPmalonyl-[acyl-carrier-protein] C-acyltransferase (decarboxylating) | 7-methyl-octanoyl-ACP + H+ + Malonyl-[acyl-carrier protein] => 9-methyl-3-oxo-decanoyl-ACP + acyl carrier protein + CO2 | cytosol | - | unknown gene | -
9-methyl-3-oxo-decanoyl-ACPNADP+ oxidoreductase | 9-methyl-3-oxo-decanoyl-ACP + H+ + NADPH <=> 9-methyl-3-hydroxy-decanoyl-ACP + NADP+ | cytosol | - | g.1482.peg.359 | -
9-methyl-3-hydroxy-decanoyl-ACP hydro-lyase | 9-methyl-3-hydroxy-decanoyl-ACP => 9-methyl-trans-dec-2-enoyl-ACP + H2O | cytosol | - | unknown gene | -
9-methyl-trans-dec-2-enoyl-ACPNAD+ oxidoreductase (A-specific) | 9-methyl-trans-dec-2-enoyl-ACP + H+ + NADH => 9-methyl-decanoyl-ACP + NAD+ | cytosol | - | unknown gene | -
9-methyl-decanoyl-ACPmalonyl-[acyl-carrier-protein] C-acyltransferase (decarboxylating) | 9-methyl-decanoyl-ACP + H+ + Malonyl-[acyl-carrier protein] => 11-methyl-3-oxo-dodecanoyl-ACP + acyl carrier protein + CO2 | cytosol | - | unknown gene | -
11-methyl-3-oxo-dodecanoyl-ACPNADP+ oxidoreductase | 11-methyl-3-oxo-dodecanoyl-ACP + H+ + NADPH <=> 11-methyl-3-hydroxy-dodecanoyl-ACP + NADP+ | cytosol | - | g.1482.peg.359 | -
11-methyl-3-hydroxy-dodecanoyl-ACP hydro-lyase | 11-methyl-3-hydroxy-dodecanoyl-ACP => 11-methyl-trans-dodec-2-enoyl-ACP + H2O | cytosol | - | unknown gene | -
11-methyl-trans-dodec-2-enoyl-ACPNAD+ oxidoreductase (A-specific) | 11-methyl-trans-dodec-2-enoyl-ACP + H+ + NADH => 11-methyl-dodecanoyl-ACP + NAD+ | cytosol | - | unknown gene | -
4-methyl-3-oxo-hexanoyl-ACPmalonyl-[acyl-carrier-protein] C-acyltransferase (decarboxylating) | 2-methylbutanoyl-ACP,2-methylbutyryl-ACP + H+ + Malonyl-[acyl-carrier protein] => 4-methyl-3-oxo-hexanoyl-ACP + acyl carrier protein + CO2 | cytosol | - | unknown gene | -
4-methyl-3-oxo-hexanoyl-ACPNADP+ oxidoreductase | 4-methyl-3-oxo-hexanoyl-ACP + H+ + NADPH <=> 4-methyl-3-hydroxy-hexanoyl-ACP + NADP+ | cytosol | - | g.1482.peg.359 | -
4-methyl-3-hydroxy-hexanoyl-ACP hydro-lyase | 4-methyl-3-hydroxy-hexanoyl-ACP => 4-methyl-trans-hex-2-enoyl-ACP + H2O | cytosol | - | unknown gene | -
4mthex2eACP[c][e]:nad[c]P+ oxidoreductase (A-specific) | 4-methyl-trans-hex-2-enoyl-ACP + H+ + NADPH => 4-methyl-hexanoyl-ACP + NADP+ | cytosol | - | unknown gene | -
4-methyl-hexanoyl-ACPmalonyl-[acyl-carrier-protein] C-acyltransferase (decarboxylating) | 4-methyl-hexanoyl-ACP + H+ + Malonyl-[acyl-carrier protein] => 6-methyl-3-oxo-octanoyl-ACP + acyl carrier protein + CO2 | cytosol | - | unknown gene | -
6-methyl-3-oxo-octanoyl-ACPNADP+ oxidoreductase | 6-methyl-3-oxo-octanoyl-ACP + H+ + NADPH <=> 6-methyl-3-hydroxy-octanoyl-ACP + NADP+ | cytosol | - | g.1482.peg.359 | -
6-methyl-3-hydroxy-octanoyl-ACP hydro-lyase | 6-methyl-3-hydroxy-octanoyl-ACP => 6-methyl-trans-oct-2-enoyl-ACP + H2O | cytosol | - | unknown gene | -
6-methyl-trans-oct-2-enoyl-ACPNAD+ oxidoreductase (A-specific) | 6-methyl-trans-oct-2-enoyl-ACP + H+ + NADH => 6-methyl-octanoyl-ACP + NAD+ | cytosol | - | unknown gene | -
6-methyl-octanoyl-ACPmalonyl-[acyl-carrier-protein] C-acyltransferase (decarboxylating) | 6-methyl-octanoyl-ACP + H+ + Malonyl-[acyl-carrier protein] => 8-methyl-3-oxo-decanoyl-ACP + acyl carrier protein + CO2 | cytosol | - | unknown gene | -
8-methyl-3-oxo-decanoyl-ACPNADP+ oxidoreductase | 8-methyl-3-oxo-decanoyl-ACP + H+ + NADPH <=> 8-methyl-3-hydroxy-decanoyl-ACP + NADP+ | cytosol | - | g.1482.peg.359 | -
8-methyl-3-hydroxy-decanoyl-ACP hydro-lyase | 8-methyl-3-hydroxy-decanoyl-ACP => 8-methyl-trans-dec-2-enoyl-ACP + H2O | cytosol | - | unknown gene | -
8-methyl-trans-dec-2-enoyl-ACPNAD+ oxidoreductase (A-specific) | 8-methyl-trans-dec-2-enoyl-ACP + H+ + NADH => 8-methyl-decanoyl-ACP + NAD+ | cytosol | - | unknown gene | -
8-methyl-decanoyl-ACPmalonyl-[acyl-carrier-protein] C-acyltransferase (decarboxylating) | 8-methyl-decanoyl-ACP + H+ + Malonyl-[acyl-carrier protein] => 10-methyl-3-oxo-dodecanoyl-ACP + acyl carrier protein + CO2 | cytosol | - | unknown gene | -
10-methyl-3-oxo-dodecanoyl-ACPNADP+ oxidoreductase | 10-methyl-3-oxo-dodecanoyl-ACP + H+ + NADPH <=> 10-methyl-3-hydroxy-dodecanoyl-ACP + NADP+ | cytosol | - | g.1482.peg.359 | -

Subsystem: Fatty acid synthesis